AGORA2 Enterococcus faecalis Com 6: Citric acid cycle
Organism: Enterococcus faecalis Com 6
4 reactions and 5 genes.

reaction | equation | compartment | EC | gene rule | PMID
CITL: Citrate Lyase | Citrate → Acetate + Oxaloacetate | cytosol | 4.1.3.6 | UE7_RS03295 or UE7_RS03290 or UE7_RS03300 | -
MDH: Malate Dehydrogenase | L-malate + Nicotinamide adenine dinucleotide ⇌ proton + Nicotinamide adenine dinucleotide - reduced + Oxaloacetate | cytosol | 1.1.1.299, 1.1.1.37 | 1158634.3.255_38.peg | -
FRD7: fumarate reductase | Fumarate + Ubiquinol-8 → Ubiquinone-8 + Succinate | cytosol | 1.3.99.1 | - | -
SUCD1: succinate dehydrogenase | Flavin adenine dinucleotide oxidized + Succinate ⇌ Flavin adenine dinucleotide reduced + Fumarate | cytosol | 1.3.5.2 | UE7_RS13655 | -

Genes: UE7_RS03295, UE7_RS03290, UE7_RS03300, 1158634.3.255_38.peg, UE7_RS13655